AGORA2 Streptococcus mutans TCI 173: Transport, extracellular
Organism: Streptococcus mutans TCI 173
145 reactions and 95 genes.

1. 4-aminobenzoic acid transport via proton symport
   4-Aminobenzoate [extracellular space] + H+ [extracellular space] => 4-Aminobenzoate [cytosol] + H+ [cytosol]

2. Acetaldehyde Reversible Transport
   Acetaldehyde [extracellular space] <=> Acetaldehyde [cytosol]
   MetaNetX MNXR95212

3. N-acetylglucosamine transport via proton symport irreversible
   N-acetyl-D-glucosamine [extracellular space] + H+ [extracellular space] => N-acetyl-D-glucosamine [cytosol] + H+ [cytosol]

4. N-Acetyl-D-glucosamine transport via PEP:Pyr PTS, EC 2.7.1.69
   N-acetyl-D-glucosamine [extracellular space] + Phosphoenolpyruvate [cytosol] => N-acetyl-D-glucosamine 6-phosphate(2-) [cytosol] + Pyruvate [cytosol]
   Genes: unknown genes and K97_RS0103010
   MetaNetX MNXR81468

5. R acetoin diffusion
   (R)-Acetoin [extracellular space] <=> (R)-Acetoin [cytosol]

6. acetate transporter
   Acetate [extracellular space] <=> Acetate [cytosol]

7. adenine transport in via proton symport
   Adenine [extracellular space] + H+ [extracellular space] => Adenine [cytosol] + H+ [cytosol]

8. L-alanyl-L-aspartate transport via ABC system
   L-alanyl-L-aspartate [extracellular space] + ATP [cytosol] + H2O [cytosol] => ADP [cytosol] + L-alanyl-L-aspartate [cytosol] + H+ [cytosol] + phosphate [cytosol]
   Genes: K97_RS0101075 or K97_RS0101065 or K97_RS0101070 or K97_RS0101055
   MetaNetX MNXR66728

9. L-alanyl-L-glutamine transport via ABC system
   L-alanyl-L-glutamine [extracellular space] + ATP [cytosol] + H2O [cytosol] => ADP [cytosol] + L-alanyl-L-glutamine [cytosol] + H+ [cytosol] + phosphate [cytosol]
   Genes: K97_RS0101075 or K97_RS0101065 or K97_RS0101070 or K97_RS0101055
   MetaNetX MNXR66733

10. L-alanyl-L-glutamate transport via ABC system
   L-alanyl-L-glutamate [extracellular space] + ATP [cytosol] + H2O [cytosol] => ADP [cytosol] + L-alanyl-L-glutamate [cytosol] + H+ [cytosol] + phosphate [cytosol]
   Genes: K97_RS0101075 or K97_RS0101065 or K97_RS0101070 or K97_RS0101055
   MetaNetX MNXR27782

11. L-alanylglycine transport via ABC system
   L-alanylglycine [extracellular space] + ATP [cytosol] + H2O [cytosol] => ADP [cytosol] + L-alanylglycine [cytosol] + H+ [cytosol] + phosphate [cytosol]
   Genes: K97_RS0101075 or K97_RS0101065 or K97_RS0101070 or K97_RS0101055
   MetaNetX MNXR66734

12. L-alanyl-L-histidine transport via ABC system
   L-alanyl-L-histidine [extracellular space] + ATP [cytosol] + H2O [cytosol] => ADP [cytosol] + L-alanyl-L-histidine [cytosol] + H+ [cytosol] + phosphate [cytosol]
   Genes: K97_RS0101075 or K97_RS0101065 or K97_RS0101070 or K97_RS0101055
   MetaNetX MNXR66735

13. L-alanyl-L-leucine transport via ABC system
   L-alanyl-L-leucine [extracellular space] + ATP [cytosol] + H2O [cytosol] => ADP [cytosol] + L-alanyl-L-leucine [cytosol] + H+ [cytosol] + phosphate [cytosol]
   Genes: K97_RS0101075 or K97_RS0101065 or K97_RS0101070 or K97_RS0101055
   MetaNetX MNXR66736

14. L-alanyl-L-threonine transport via ABC system
   L-alanyl-L-threonine [extracellular space] + ATP [cytosol] + H2O [cytosol] => ADP [cytosol] + L-alanyl-L-threonine [cytosol] + H+ [cytosol] + phosphate [cytosol]
   Genes: K97_RS0101075 or K97_RS0101065 or K97_RS0101070 or K97_RS0101055
   MetaNetX MNXR79909

15. L-Alanine Reversible Transport via Proton Symport
   L-alanine [extracellular space] + H+ [extracellular space] <=> L-alanine [cytosol] + H+ [cytosol]
   MetaNetX MNXR95704

16. arbutin transport via PEP:Pyr PTS
   Arbutin [extracellular space] + Phosphoenolpyruvate [cytosol] => Arbutin 6-phosphate [cytosol] + Pyruvate [cytosol]
   Genes: K97_RS0103010 and K97_RS0104320 and K97_RS0104320 and unknown gene and K97_RS0104320
   MetaNetX MNXR27756

17. L-arabinose transport via ABC system, EC 3.6.3.17
   L-arabinose [extracellular space] + ATP [cytosol] + H2O [cytosol] => ADP [cytosol] + L-arabinose [cytosol] + H+ [cytosol] + phosphate [cytosol]
   Genes: (K97_RS0103910 and K97_RS0103900 and K97_RS0103905) or (K97_RS0103920 or K97_RS0106945)
   MetaNetX MNXR774

18. L-arganine reversible transport via proton symport
   L-arginine [extracellular space] + H+ [extracellular space] <=> L-arginine [cytosol] + H+ [cytosol]

19. arsenobetaine transport in via ABC system
   Arsenobetaine [extracellular space] + ATP [cytosol] + H2O [cytosol] => ADP [cytosol] + Arsenobetaine [cytosol] + H+ [cytosol] + phosphate [cytosol]
   Genes: K97_RS0104700 and K97_RS0104695 and K97_RS0104695
   MetaNetX MNXR79898

20. L-aspartate reversible transport via proton symport
   L-aspartate [extracellular space] + H+ [extracellular space] <=> L-aspartate [cytosol] + H+ [cytosol]
   MetaNetX MNXR873

21. Biotin transport via ABC system
   ATP [cytosol] + Biotin [extracellular space] + H2O [cytosol] => ADP [cytosol] + Biotin [cytosol] + H+ [cytosol] + phosphate [cytosol]
   Genes: K97_RS0108020
   MetaNetX MNXR27598

22. butanesulfonate transport via ABC system
   ATP [cytosol] + butanesulfonate [extracellular space] + H2O [cytosol] => ADP [cytosol] + butanesulfonate [cytosol] + H+ [cytosol] + phosphate [cytosol]
   Genes: unknown genes and K97_RS0102895
   MetaNetX MNXR55116

23. Benzamide transport via proton symport
   Benzamide [extracellular space] + H+ [extracellular space] <=> Benzamide [cytosol] + H+ [cytosol]

24. beta-glucuronidase reaction product export Benzoate
   benzoate [cytosol] => benzoate [extracellular space]

25. Calcium transport via proton antiport, irreversible
   calcium(2+) [extracellular space] + H+ [cytosol] => calcium(2+) [cytosol] + H+ [extracellular space]
   MetaNetX MNXR1036

26. cadmium transport out via ABC system, EC 3.6.3.3, 3.6.3.46
   ATP [cytosol] + Cadmium [cytosol] + H2O [cytosol] => ADP [cytosol] + Cadmium [extracellular space] + H+ [cytosol] + phosphate [cytosol]
   Genes: K97_RS0109060
   MetaNetX MNXR19981

27. cellobiose transport via PEPPyr PTS
   cellobiose [extracellular space] + Phosphoenolpyruvate [cytosol] => 6-Phospho-beta-D-glucosyl-(1,4)-D-glucose [cytosol] + Pyruvate [cytosol]
   Genes: (K97_RS0107050 and K97_RS0107060) or K97_RS0107070
   MetaNetX MNXR66727

28. L-cysteinylglycine transport via ABC system
   ATP [cytosol] + L-cysteinylglycine [extracellular space] + H2O [cytosol] => ADP [cytosol] + L-cysteinylglycine [cytosol] + H+ [cytosol] + phosphate [cytosol]
   Genes: K97_RS0101075 or K97_RS0101065 or K97_RS0101070 or K97_RS0101055
   MetaNetX MNXR1130

29. choline transport via ABC system
   ATP [cytosol] + Choline [extracellular space] + H2O [cytosol] => ADP [cytosol] + Choline [cytosol] + H+ [cytosol] + phosphate [cytosol]
   Genes: K97_RS0109355 and K97_RS0109340 and K97_RS0109350 and K97_RS0109345
   MetaNetX MNXR1145

30. Choline ABC transport
   ATP [cytosol] + Choline sulfate [extracellular space] + H2O [cytosol] => ADP [cytosol] + Choline sulfate [cytosol] + H+ [cytosol] + phosphate [cytosol]
   Genes: K97_RS0109340 and K97_RS0109355 and K97_RS0109345 and K97_RS0109350
   MetaNetX MNXR1157

31. CO2 Transporter via Diffusion
   CO2 [extracellular space] <=> CO2 [cytosol]
   MetaNetX MNXR96810

32. cobalt transport in/out via permease (no H+)
   Co2+ [cytosol] <=> Co2+ [extracellular space]
   Genes: K97_RS0108150
   MetaNetX MNXR82021

33. L-carnitine transport via ABC system
   ATP [cytosol] + L-Carnitine [extracellular space] + H2O [cytosol] => ADP [cytosol] + L-Carnitine [cytosol] + H+ [cytosol] + phosphate [cytosol]
   Genes: K97_RS0109355 and K97_RS0109340 and K97_RS0109350 and K97_RS0109345
   MetaNetX MNXR93923

34. Crotono-betaine ABC transport
   ATP [cytosol] + crotonobetaine [extracellular space] + H2O [cytosol] => ADP [cytosol] + crotonobetaine [cytosol] + H+ [cytosol] + phosphate [cytosol]
   Genes: K97_RS0104700 and K97_RS0104695 and K97_RS0104695
   MetaNetX MNXR1315

35. L-cysteine transport via ABC system, EC 3.6.3.21
   ATP [cytosol] + L-cysteine [extracellular space] + H2O [cytosol] => ADP [cytosol] + L-cysteine [cytosol] + H+ [cytosol] + phosphate [cytosol]
   Genes: K97_RS0101995 or K97_RS0108520
   MetaNetX MNXR1366

36. diacetyl transport out via proton antiport
   Diacetyl [cytosol] + H+ [extracellular space] => Diacetyl [extracellular space] + H+ [cytosol]

37. Gemcitabine (2,2-difluorodeoxycytidine) Purine nucleoside ABC transporter
   ATP [cytosol] + Gemcitabine [extracellular space] + H2O [cytosol] => ADP [cytosol] + Gemcitabine [cytosol] + H+ [cytosol] + phosphate [cytosol]
   Genes: 1074140.3.932_25.peg or 1074140.3.933_24.peg or 1074140.3.934_23.peg or 1074140.3.935_22.peg

38. 2,2-Difluorodeoxyuridine export
   2,2-Difluorodeoxyuridine [cytosol] => 2,2-Difluorodeoxyuridine [extracellular space]
   Genes: 1074140.3.932_25.peg or 1074140.3.933_24.peg or 1074140.3.934_23.peg or 1074140.3.935_22.peg

39. ethanesulfonate transport via ABC system
   ATP [cytosol] + ethanesulfonate [extracellular space] + H2O [cytosol] => ADP [cytosol] + ethanesulfonate [cytosol] + H+ [cytosol] + phosphate [cytosol]
   Genes: unknown genes and K97_RS0102895
   MetaNetX MNXR68817

40. ethanol reversible transport via proton symport
   Ethanol [extracellular space] + H+ [extracellular space] <=> Ethanol [cytosol] + H+ [cytosol]

41. iron (II) transport via ABC system
   ATP [cytosol] + Fe2+ [extracellular space] + H2O [cytosol] => ADP [cytosol] + Fe2+ [cytosol] + H+ [cytosol] + phosphate [cytosol]
   Genes: K97_RS0102520 or WP_002263563.1
   MetaNetX MNXR2211

42. iron (III) transport via ABC system, EC 3.6.3.30
   ATP [cytosol] + Fe3+ [extracellular space] + H2O [cytosol] => ADP [cytosol] + Fe3+ [cytosol] + H+ [cytosol] + phosphate [cytosol]
   MetaNetX MNXR2227

43. Ferrichrome transport via ABC module
   ATP [cytosol] + Ferrichrome [extracellular space] + H2O [cytosol] => ADP [cytosol] + Ferrichrome [cytosol] + H+ [cytosol] + phosphate [cytosol]
   Genes: unknown gene and K97_RS0104400 and unknown genes
   MetaNetX MNXR2233

44. iron (III) dicitrate transport via ABC system
   ATP [cytosol] + 2 Citrate [extracellular space] + Fe3+ [extracellular space] + H2O [cytosol] => ADP [cytosol] + 2 Citrate [cytosol] + Fe3+ [cytosol] + H+ [cytosol] + phosphate [cytosol]
   Genes: K97_RS0104395
   MetaNetX MNXR2236

45. Folate transport via ECF transporter
   ATP [cytosol] + Folate [extracellular space] + H2O [cytosol] => ADP [cytosol] + Folate [cytosol] + H+ [cytosol] + phosphate [cytosol]

46. formate transport via diffusion
   Formate [extracellular space] <=> Formate [cytosol]

47. D-fructose transport via PEP:Pyr PTS
   D-Fructose [extracellular space] + Phosphoenolpyruvate [cytosol] => D-Fructose 1-phosphate [cytosol] + Pyruvate [cytosol]
   Genes: K97_RS0103010 and unknown gene and K97_RS0103865 and K97_RS0103865 and K97_RS0103865
   MetaNetX MNXR82881

48. Transport of D-Fructose via Uniport
   D-Fructose [extracellular space] <=> D-Fructose [cytosol]
   MetaNetX MNXR99663

49. Galactitol transport via PEP:Pyr PTS
   galactitol [extracellular space] + Phosphoenolpyruvate [cytosol] => Galactitol 1-phosphate [cytosol] + Pyruvate [cytosol]
   Genes: unknown genes and K97_RS0103010 and unknown gene
   MetaNetX MNXR2532

50. D-galactose transport via ABC system, EC 3.6.3.17
   ATP [cytosol] + D-Galactose [extracellular space] + H2O [cytosol] => ADP [cytosol] + D-Galactose [cytosol] + H+ [cytosol] + phosphate [cytosol]
   MetaNetX MNXR50923

51. D-glucosamine transport via PEP:Pyr PTS
   D-Glucosamine [extracellular space] + Phosphoenolpyruvate [cytosol] => D-Glucosamine 6-phosphate [cytosol] + Pyruvate [cytosol]
   Genes: K97_RS0103010 and unknown gene
   MetaNetX MNXR2545

52. gbbtn[c] ABC transport
   ATP [cytosol] + gamma-butyrobetaine [extracellular space] + H2O [cytosol] => ADP [cytosol] + gamma-butyrobetaine [cytosol] + H+ [cytosol] + phosphate [cytosol]
   Genes: K97_RS0104695 and K97_RS0104700 and K97_RS0104695
   MetaNetX MNXR93926

53. D-glucose transport via ABC system, EC 3.6.3.17
   ATP [cytosol] + D-glucose [extracellular space] + H2O [cytosol] => ADP [cytosol] + D-glucose [cytosol] + H+ [cytosol] + phosphate [cytosol]
   Genes: (K97_RS0103910 and K97_RS0103900 and K97_RS0103905) or (K97_RS0106945 or K97_RS0103920)
   MetaNetX MNXR93922

54. D-glucose transport via PEP:Pyr PTS
   D-glucose [extracellular space] + Phosphoenolpyruvate [cytosol] => D-Glucose 6-phosphate [cytosol] + Pyruvate [cytosol]
   Genes: (K97_RS0103010 and unknown genes or (K97_RS0109010 and K97_RS0109010)
   MetaNetX MNXR93928

55. L-glutamine transport via ABC system, EC 3.6.3.21
   ATP [cytosol] + L-glutamine [extracellular space] + H2O [cytosol] => ADP [cytosol] + L-glutamine [cytosol] + H+ [cytosol] + phosphate [cytosol]
   Genes: K97_RS0103550 and (K97_RS0104125 or K97_RS0103550 or K97_RS0104120) and (K97_RS0103545 or K97_RS0102510)
   MetaNetX MNXR2704

56. L-glutamate transport via proton symport, reversible
   L-glutamate [extracellular space] + H+ [extracellular space] <=> L-glutamate [cytosol] + H+ [cytosol]
   MetaNetX MNXR31615

57. Glycyl-L-asparagine transport via ABC system
   ATP [cytosol] + Glycyl-L-asparagine [extracellular space] + H2O [cytosol] => ADP [cytosol] + Glycyl-L-asparagine [cytosol] + H+ [cytosol] + phosphate [cytosol]
   Genes: K97_RS0101075 or K97_RS0101065 or K97_RS0101070 or K97_RS0101055
   MetaNetX MNXR66738

58. Glycyl-L-aspartate transport via ABC system
   ATP [cytosol] + Glycyl-L-aspartate [extracellular space] + H2O [cytosol] => ADP [cytosol] + Glycyl-L-aspartate [cytosol] + H+ [cytosol] + phosphate [cytosol]
   Genes: K97_RS0101075 or K97_RS0101065 or K97_RS0101070 or K97_RS0101055
   MetaNetX MNXR66732

59. Glycine betaine transport via ABC system
   ATP [cytosol] + glycine betaine [extracellular space] + H2O [cytosol] => ADP [cytosol] + glycine betaine [cytosol] + H+ [cytosol] + phosphate [cytosol]
   Genes: (K97_RS0104695 and K97_RS0104700 and K97_RS0104695) or K97_RS0104870 or K97_RS0104865 or K97_RS0104700
   MetaNetX MNXR2744

60. Gly-Cys ABC transporter
   ATP [cytosol] + Gly-Cys [extracellular space] + H2O [cytosol] => ADP [cytosol] + Gly-Cys [cytosol] + H+ [cytosol] + phosphate [cytosol]
   Genes: K97_RS0101075 or K97_RS0101065 or K97_RS0101070 or K97_RS0101055
   MetaNetX MNXR29608

61. Glycyl-L-glutamine transport via ABC system
   ATP [cytosol] + Glycyl-L-glutamine [extracellular space] + H2O [cytosol] => ADP [cytosol] + Glycyl-L-glutamine [cytosol] + H+ [cytosol] + phosphate [cytosol]
   Genes: K97_RS0101075 or K97_RS0101065 or K97_RS0101070 or K97_RS0101055
   MetaNetX MNXR66739

62. Glycyl-L-glutamate transport via ABC system
   ATP [cytosol] + Glycyl-L-glutamate [extracellular space] + H2O [cytosol] => ADP [cytosol] + Glycyl-L-glutamate [cytosol] + H+ [cytosol] + phosphate [cytosol]
   Genes: K97_RS0101075 or K97_RS0101065 or K97_RS0101070 or K97_RS0101055
   MetaNetX MNXR66729

63. Transport of Glycylleucine by the Apical Pept1 Amino Acid Transporters
   Glycylleucine [extracellular space] + H+ [extracellular space] => Glycylleucine [cytosol] + H+ [cytosol]
   Genes: K97_RS0101075 or K97_RS0101065 or K97_RS0101070 or K97_RS0101055
   MetaNetX MNXR100350

64. Glycyl-L-methionine transport via ABC system
   ATP [cytosol] + Glycyl-L-methionine [extracellular space] + H2O [cytosol] => ADP [cytosol] + Glycyl-L-methionine [cytosol] + H+ [cytosol] + phosphate [cytosol]
   Genes: K97_RS0101075 or K97_RS0101065 or K97_RS0101070 or K97_RS0101055
   MetaNetX MNXR66730

65. Glycyl-L-phenylalanine transport via ABC system
   ATP [cytosol] + Glycylphenylalanine [extracellular space] + H2O [cytosol] => ADP [cytosol] + Glycylphenylalanine [cytosol] + H+ [cytosol] + phosphate [cytosol]
   Genes: K97_RS0101075 or K97_RS0101065 or K97_RS0101070 or K97_RS0101055
   MetaNetX MNXR29610

66. Glycyl-L-proline transport via ABC system
   ATP [cytosol] + Glycylproline [extracellular space] + H2O [cytosol] => ADP [cytosol] + Glycylproline [cytosol] + H+ [cytosol] + phosphate [cytosol]
   Genes: K97_RS0101075 or K97_RS0101065 or K97_RS0101070 or K97_RS0101055
   MetaNetX MNXR27780

67. Glycyl-L-tyrosine transport via ABC system
   ATP [cytosol] + Glycyl-L-tyrosine [extracellular space] + H2O [cytosol] => ADP [cytosol] + Glycyl-L-tyrosine [cytosol] + H+ [cytosol] + phosphate [cytosol]
   Genes: K97_RS0101075 or K97_RS0101065 or K97_RS0101070 or K97_RS0101055
   MetaNetX MNXR29611

68. guanine transport in via proton symport
   Guanine [extracellular space] + H+ [extracellular space] => Guanine [cytosol] + H+ [cytosol]

69. H2O Transport via Diffusion
   H2O [extracellular space] <=> H2O [cytosol]
   MetaNetX MNXR98641

70. Heme transport via ABC system, EC 3.6.3.41
   ATP [cytosol] + H2O [cytosol] + Protoheme [extracellular space] => ADP [cytosol] + H+ [cytosol] + Protoheme [cytosol] + phosphate [cytosol]
   MetaNetX MNXR76153

71. hexanesulfonate transport via ABC system
   ATP [cytosol] + H2O [cytosol] + hexanesulfonate [extracellular space] => ADP [cytosol] + H+ [cytosol] + hexanesulfonate [cytosol] + phosphate [cytosol]
   Genes: unknown genes and K97_RS0102895
   MetaNetX MNXR79916

72. Mercury (Hg+2) ABC transporter
   ATP [cytosol] + H2O [cytosol] + Hg2+ [cytosol] => ADP [cytosol] + H+ [cytosol] + Hg2+ [extracellular space] + phosphate [cytosol]
   Genes: K97_RS0109060
   MetaNetX MNXR2956

73. L-histidine reversible transport via proton symport
   H+ [extracellular space] + L-histidine [extracellular space] <=> H+ [cytosol] + L-histidine [cytosol]
   MetaNetX MNXR2972

74. L-isoleucine transport via ABC system
   ATP [cytosol] + H2O [cytosol] + L-isoleucine [extracellular space] => ADP [cytosol] + H+ [cytosol] + L-isoleucine [cytosol] + phosphate [cytosol]
   Genes: K97_RS0107380 or K97_RS0107390 or K97_RS0107385 or K97_RS0107395
   MetaNetX MNXR3094

75. Inulin import through ABC transport system
   ATP [cytosol] + H2O [cytosol] + Chicory inulin [extracellular space] => ADP [cytosol] + H+ [cytosol] + Chicory inulin [cytosol] + phosphate [cytosol]

76. isethionate transport via ABC system
   ATP [cytosol] + H2O [cytosol] + Isethionic acid [extracellular space] => ADP [cytosol] + H+ [cytosol] + Isethionic acid [cytosol] + phosphate [cytosol]
   Genes: unknown genes and K97_RS0102895
   MetaNetX MNXR3136

77. Lactose transport via PEP:Pyr PTS, EC 2.8.3.1
   Lactose [extracellular space] + Phosphoenolpyruvate [cytosol] => Lactose 6-phosphate [cytosol] + Pyruvate [cytosol]
   Genes: K97_RS0106580 or K97_RS0106585 or K97_RS0106580
   MetaNetX MNXR3198

78. L-cysteate transport via ABC system
   L-cysteate(1-) [extracellular space] + ATP [cytosol] + H2O [cytosol] => L-cysteate(1-) [cytosol] + ADP [cytosol] + H+ [cytosol] + phosphate [cytosol]
   Genes: unknown genes and K97_RS0102895
   MetaNetX MNXR27800

79. L-leucine transport via ABC system
   ATP [cytosol] + H2O [cytosol] + L-leucine [extracellular space] => ADP [cytosol] + H+ [cytosol] + L-leucine [cytosol] + phosphate [cytosol]
   Genes: K97_RS0107380 or K97_RS0107390 or K97_RS0107385 or K97_RS0107395 or K97_RS0107400
   MetaNetX MNXR3222

80. L-lysine reversible transport via proton symport
   H+ [extracellular space] + L-lysine [extracellular space] <=> H+ [cytosol] + L-lysine [cytosol]
   MetaNetX MNXR3355

81. L-Lactate Reversible Transport via Proton Symport
   H+ [extracellular space] + L-lactate [extracellular space] <=> H+ [cytosol] + L-lactate [cytosol]
   MetaNetX MNXR101277

82. maltohexaose transport via ABC system
   ATP [cytosol] + H2O [cytosol] + Maltohexaose [extracellular space] => ADP [cytosol] + H+ [cytosol] + Maltohexaose [cytosol] + phosphate [cytosol]
   Genes: K97_RS0106935 or K97_RS0106940 or K97_RS0106930
   MetaNetX MNXR55687

83. Maltotriose transport via ABC system, EC 3.6.3
   ATP [cytosol] + H2O [cytosol] + maltotriose [extracellular space] => ADP [cytosol] + H+ [cytosol] + maltotriose [cytosol] + phosphate [cytosol]
   Genes: K97_RS0106940 and K97_RS0106930 and K97_RS0106935 and unknown gene
   MetaNetX MNXR55689

84. maltose transport via ABC system, EC 3.6.3.19
   ATP [cytosol] + H2O [cytosol] + Maltose [extracellular space] => ADP [cytosol] + H+ [cytosol] + Maltose [cytosol] + phosphate [cytosol]
   Genes: (K97_RS0103905 and K97_RS0103900 and K97_RS0103910) or (K97_RS0106945 or K97_RS0103920) or (K97_RS0106940 and K97_RS0106930 and K97_RS0106935)
   MetaNetX MNXR3403

85. maltose transport via PEP:Pyr PTS
   Maltose [extracellular space] + Phosphoenolpyruvate [cytosol] => Maltose 6-phosphate [cytosol] + Pyruvate [cytosol]
   Genes: unknown gene and K97_RS0109010 and K97_RS0103010 and K97_RS0109010
   MetaNetX MNXR3404

86. mannotriose transport via ABC transporter
   ATP [cytosol] + H2O [cytosol] + mannotriose (beta-1,4) [extracellular space] => ADP [cytosol] + H+ [cytosol] + mannotriose (beta-1,4) [cytosol] + phosphate [cytosol]

87. mannose transport via ABC transporter
   ATP [cytosol] + H2O [cytosol] + D-Mannose [extracellular space] => ADP [cytosol] + H+ [cytosol] + D-Mannose [cytosol] + phosphate [cytosol]

88. D-mannose transport via PEP:Pyr PTS
   D-Mannose [extracellular space] + Phosphoenolpyruvate [cytosol] => D-Mannose 6-phosphate [cytosol] + Pyruvate [cytosol]
   Genes: K97_RS0108260 or (K97_RS0108255 and K97_RS0108250 and K97_RS0103010 and (K97_RS0108250 or K97_RS0100455) and unknown gene)
   MetaNetX MNXR3429

89. melibiose transport via ABC system (import)
   ATP [cytosol] + H2O [cytosol] + Melibiose [extracellular space] => ADP [cytosol] + H+ [cytosol] + Melibiose [cytosol] + phosphate [cytosol]

90. L-methionyl-L-alanine transport via ABC system
   ATP [cytosol] + H2O [cytosol] + L-methionyl-L-alanine [extracellular space] => ADP [cytosol] + H+ [cytosol] + L-methionyl-L-alanine [cytosol] + phosphate [cytosol]
   Genes: K97_RS0101075 or K97_RS0101065 or K97_RS0101070 or K97_RS0101055
   MetaNetX MNXR79907

91. D-methionine transport via ABC system
   ATP [cytosol] + H2O [cytosol] + D-Methionine [extracellular space] => ADP [cytosol] + H+ [cytosol] + D-Methionine [cytosol] + phosphate [cytosol]
   Genes: K97_RS0108515 and unknown gene and K97_RS0108500
   MetaNetX MNXR3489

92. L-methionine S-oxide transport via ABC system
   ATP [cytosol] + H2O [cytosol] + L-Methionine Sulfoxide [extracellular space] => ADP [cytosol] + H+ [cytosol] + L-Methionine Sulfoxide [cytosol] + phosphate [cytosol]
   Genes: K97_RS0108515 and unknown gene and K97_RS0108500
   MetaNetX MNXR3496

93. L-methionine R-oxide transport via ABC system
   ATP [cytosol] + H2O [cytosol] + L-methionine-R-sulfoxide [extracellular space] => ADP [cytosol] + H+ [cytosol] + L-methionine-R-sulfoxide [cytosol] + phosphate [cytosol]
   Genes: K97_RS0108500 and K97_RS0108515 and unknown gene
   MetaNetX MNXR27805

94. L-methionine transport via ABC system
   ATP [cytosol] + H2O [cytosol] + L-methionine [extracellular space] => ADP [cytosol] + H+ [cytosol] + L-methionine [cytosol] + phosphate [cytosol]
   Genes: unknown gene and K97_RS0108515 and K97_RS0108500
   MetaNetX MNXR3503

95. Menaquinone secretion (menaquinone 7)
   Menaquinone 7 [extracellular space] => Menaquinone 7 [cytosol]
   MetaNetX MNXR80882

96. mannitol transport via PEP:Pyr PTS
   D-Mannitol [extracellular space] + Phosphoenolpyruvate [cytosol] => D-Mannitol 1-phosphate [cytosol] + Pyruvate [cytosol]
   Genes: K97_RS0105265 and K97_RS0103010 and unknown gene and K97_RS0105265 and K97_RS0105255
   MetaNetX MNXR38088

97. manganese transport via ABC system, EC 3.6.3.35
   ATP [cytosol] + H2O [cytosol] + Mn2+ [extracellular space] => ADP [cytosol] + H+ [cytosol] + Mn2+ [cytosol] + phosphate [cytosol]
   Genes: unknown gene and K97_RS0100825 and K97_RS0100830 and K97_RS0100820
   MetaNetX MNXR19986

98. manganese transport in via proton symport
   H+ [extracellular space] + Mn2+ [extracellular space] => H+ [cytosol] + Mn2+ [cytosol]
   Genes: K97_RS0103385
   MetaNetX MNXR69476

99. MOPS transport via ABC system
   ATP [cytosol] + H2O [cytosol] + 3-(n-Morpholino)Propanesulfonic Acid [extracellular space] => ADP [cytosol] + H+ [cytosol] + 3-(n-Morpholino)Propanesulfonic Acid [cytosol] + phosphate [cytosol]
   Genes: unknown genes and K97_RS0102895
   MetaNetX MNXR79918

100. methanesulfonate transport via ABC system (periplasm)
   ATP [cytosol] + H2O [cytosol] + methanesulfonate [extracellular space] => ADP [cytosol] + H+ [cytosol] + methanesulfonate [cytosol] + phosphate [cytosol]
   Genes: unknown genes and K97_RS0102895
   MetaNetX MNXR3635

101. Nicotinamide transport by proton symport reversible
   H+ [cytosol] + Nicotinamide [cytosol] <=> H+ [extracellular space] + Nicotinamide [extracellular space]
   MetaNetX MNXR29121

102. Transport of Ammonium ion, EC 3.2.1.18
   Ammonium [extracellular space] <=> Ammonium [cytosol]
   MetaNetX MNXR82602

103. NMN permease
   NMN [extracellular space] => NMN [cytosol]
   Genes: K97_RS0104175
   MetaNetX MNXR3830

104. O2 transport in via diffusion
   O2 [extracellular space] => O2 [cytosol]

105. Lead (Pb+2) ABC transporter
   ATP [cytosol] + H2O [cytosol] + Lead [cytosol] => ADP [cytosol] + H+ [cytosol] + Lead [extracellular space] + phosphate [cytosol]
   Genes: K97_RS0109060
   MetaNetX MNXR94339

106. L-phenylalanine reversible transport via proton symport
   H+ [extracellular space] + L-phenylalanine [extracellular space] <=> H+ [cytosol] + L-phenylalanine [cytosol]
   MetaNetX MNXR29122

107. phosphate transport via ABC system, EC 3.6.3.27
   ATP [cytosol] + H2O [cytosol] + phosphate [extracellular space] => ADP [cytosol] + H+ [cytosol] + 2 phosphate [cytosol]
   Genes: (K97_RS0105035 or K97_RS0105040) and K97_RS0105045 and K97_RS0105055 and K97_RS0105050
   MetaNetX MNXR4293

108. Pantothenate transport via ECF transporter
   ATP [cytosol] + H2O [cytosol] + (R)-Pantothenate [extracellular space] => ADP [cytosol] + H+ [cytosol] + phosphate [cytosol] + (R)-Pantothenate [cytosol]

109. L-proline transport via ABC system
   ATP [cytosol] + H2O [cytosol] + L-proline [extracellular space] => ADP [cytosol] + H+ [cytosol] + phosphate [cytosol] + L-proline [cytosol]
   Genes: K97_RS0104870 or K97_RS0104865
   MetaNetX MNXR4453

110. Putrescine-ABC transport, EC 3.6.3.31
   ATP [cytosol] + H2O [cytosol] + Putrescine [extracellular space] => ADP [cytosol] + H+ [cytosol] + phosphate [cytosol] + Putrescine [cytosol]
   Genes: unknown gene and K97_RS0104305 and K97_RS0104295 and K97_RS0104300 and unknown genes and K97_RS0104310
   MetaNetX MNXR29076

111. Pyridoxamine transport via ECF transporter
   ATP [cytosol] + H2O [cytosol] + Pyridoxamine [extracellular space] => ADP [cytosol] + H+ [cytosol] + phosphate [cytosol] + Pyridoxamine [cytosol]

112. raffinose transport via ABC system (import)
   ATP [cytosol] + H2O [cytosol] + Raffinose [extracellular space] => ADP [cytosol] + H+ [cytosol] + phosphate [cytosol] + Raffinose [cytosol]

113. riboflavin transport in via proton symport reversible
   H+ [extracellular space] + Riboflavin [extracellular space] <=> H+ [cytosol] + Riboflavin [cytosol]
   Genes: K97_RS0107550
   MetaNetX MNXR4624

114. salicin transport via PEP:Pyr PTS
   Phosphoenolpyruvate [cytosol] + Salicin [extracellular space] => Pyruvate [cytosol] + Salicin 6-phosphate [cytosol]
   Genes: K97_RS0103010 and K97_RS0104320 and K97_RS0104320 and unknown gene and K97_RS0104320
   MetaNetX MNXR55898

115. D sorbitol transport via PEPPyr PTS
   Phosphoenolpyruvate [cytosol] + D-glucitol [extracellular space] => Pyruvate [cytosol] + D-Sorbitol 6-phosphate [cytosol]
   Genes: K97_RS0103010 and unknown gene and K97_RS0101315 and K97_RS0101310 and K97_RS0101305
   MetaNetX MNXR4785

116. D sorbitol transport in via proton symport
   H+ [extracellular space] + D-glucitol [extracellular space] <=> H+ [cytosol] + D-glucitol [cytosol]
   MetaNetX MNXR27818

117. L-serine reversible transport via proton symport
   H+ [extracellular space] + L-serine [extracellular space] <=> H+ [cytosol] + L-serine [cytosol]
   MetaNetX MNXR104352

118. sulfate transport in via proton symport
   H+ [extracellular space] + sulfate [extracellular space] <=> H+ [cytosol] + sulfate [cytosol]
   MetaNetX MNXR4870

119. spermidine transport via ABC system, EC 3.6.3.31
   ATP [cytosol] + H2O [cytosol] + Spermidine [extracellular space] => ADP [cytosol] + H+ [cytosol] + phosphate [cytosol] + Spermidine [cytosol]
   Genes: unknown genes and K97_RS0104310 and K97_RS0104300 and K97_RS0104295 and K97_RS0104305 and unknown gene
   MetaNetX MNXR29075

120. stachyose transport via ABC system (import)
   ATP [cytosol] + H2O [cytosol] + Stachyose [extracellular space] => ADP [cytosol] + H+ [cytosol] + phosphate [cytosol] + Stachyose [cytosol]

121. Succinate transport via diffusion
   Succinate [cytosol] <=> Succinate [extracellular space]

122. sucrose transport via PEP:Pyr PTS, EC 2.7.1.69
   Phosphoenolpyruvate [cytosol] + Sucrose [extracellular space] => Pyruvate [cytosol] + Sucrose 6-phosphate [cytosol]
   Genes: K97_RS0103010 and K97_RS0108095 and unknown gene and K97_RS0108095
   MetaNetX MNXR4963

123. sulfoacetate transport via ABC system
   ATP [cytosol] + H2O [cytosol] + sulfoacetate [extracellular space] => ADP [cytosol] + H+ [cytosol] + phosphate [cytosol] + sulfoacetate [cytosol]
   Genes: K97_RS0102895 and unknown genes
   MetaNetX MNXR4964

124. taurine transport via ABC system, EC 3.6.3.36
   ATP [cytosol] + H2O [cytosol] + Taurine [extracellular space] => ADP [cytosol] + H+ [cytosol] + phosphate [cytosol] + Taurine [cytosol]
   Genes: unknown genes and K97_RS0102895
   MetaNetX MNXR4988

125. Thiamine Transport in via Proton Antiport
   H+ [cytosol] + Thiamin [extracellular space] <=> H+ [extracellular space] + Thiamin [cytosol]
   MetaNetX MNXR104829

126. L-threonine reversible transport via proton symport
   H+ [extracellular space] + L-threonine [extracellular space] <=> H+ [cytosol] + L-threonine [cytosol]
   MetaNetX MNXR5067

127. trehalose transport via PEP:Pyr PTS, EC 2.7.1.69
   Phosphoenolpyruvate [cytosol] + Trehalose [extracellular space] => Pyruvate [cytosol] + alpha,alpha-Trehalose 6-phosphate [cytosol]
   Genes: K97_RS0108975 and K97_RS0103010 and K97_RS0108975 and unknown gene
   MetaNetX MNXR5126

128. L-tryptophan reversible transport via proton symport
   H+ [extracellular space] + L-tryptophan [extracellular space] <=> H+ [cytosol] + L-tryptophan [cytosol]
   MetaNetX MNXR5145

129. uracil transport in via proton symport reversible
   H+ [extracellular space] + uracil [extracellular space] <=> H+ [cytosol] + uracil [cytosol]
   Genes: I6L88_RS04970 [WP_002266247.1] or K97_RS0103795
   MetaNetX MNXR5294

130. L-valine transport via ABC system
   ATP [cytosol] + H2O [cytosol] + L-valine [extracellular space] => ADP [cytosol] + H+ [cytosol] + phosphate [cytosol] + L-valine [cytosol]
   Genes: K97_RS0107380 or K97_RS0107390 or K97_RS0107385 or K97_RS0107395
   MetaNetX MNXR5322

131. D-xylitol transport via ABC system
   ATP [cytosol] + H2O [cytosol] + xylitol [extracellular space] => ADP [cytosol] + H+ [cytosol] + phosphate [cytosol] + xylitol [cytosol]

132. zinc transport via ABC system, EC 3.6.3.5
   ATP [cytosol] + H2O [cytosol] + Zinc [extracellular space] => ADP [cytosol] + H+ [cytosol] + phosphate [cytosol] + Zinc [cytosol]
   Genes: unknown gene and K97_RS0108750 and (K97_RS0108755 or K97_RS0101885)
   MetaNetX MNXR5385

133. Major Facilitator(MFS) TCDB:2.A.1.14.6
   Chloride [extracellular space] <=> Chloride [cytosol]
   Genes: K97_RS0105725 or K97_RS0105730
   MetaNetX MNXR1218

134. 7-Aminoclonazepam transport, reversible, hypothetical reaction
   7-Aminoclonazepam [extracellular space] <=> 7-Aminoclonazepam [cytosol]

135. 7-Amino Nitrozepam transport, reversible, hypothetical reaction
   7-Amino Nitrozepam [extracellular space] <=> 7-Amino Nitrozepam [cytosol]

136. Chloramphenicol transport, reversible, hypothetical reaction
   Chloramphenicol [extracellular space] <=> Chloramphenicol [cytosol]

137. Clonazepam transport, reversible, hypothetical reaction
   Clonazepam [extracellular space] <=> Clonazepam [cytosol]

138. Nitrosochloramphenicol transport, reversible, hypothetical reaction
   Nitrosochloramphenicol [extracellular space] <=> Nitrosochloramphenicol [cytosol]

139. Nitrazepam transport, reversible, hypothetical reaction
   Nitrazepam, Benzalin, Neozepam [extracellular space] <=> Nitrazepam, Benzalin, Neozepam [cytosol]

140. Copper transport via ABC system, EC 3.6.3.4
   ATP [cytosol] + Cu2+ [extracellular space] + H2O [cytosol] => ADP [cytosol] + Cu2+ [cytosol] + H+ [cytosol] + phosphate [cytosol]
   Genes: K97_RS0101865 or I6L88_RS06910 [WP_002267008.1] or K97_RS0109060
   MetaNetX MNXR19990

141. Copper export via ATPase, EC 3.6.3, 3.6.3.4
   ATP [cytosol] + Cu2+ [cytosol] + H2O [cytosol] => ADP [cytosol] + Cu2+ [extracellular space] + H+ [cytosol] + phosphate [cytosol]
   Genes: K97_RS0109060 or I6L88_RS06910 [WP_002267008.1] or K97_RS0101865
   MetaNetX MNXR19990

142. potassium transport via uniport reversible (facilitated diffusion)
   potassium [extracellular space] <=> potassium [cytosol]
   MetaNetX MNXR3189

143. potassium proton antiporter irreversible
   H+ [extracellular space] + potassium [cytosol] => H+ [cytosol] + potassium [extracellular space]
   Genes: K97_RS0107580 or (K97_RS0106905 or K97_RS0107575 or K97_RS0106900)

144. magnesium transport via ABC system, EC 3.6.3.2
   ATP [cytosol] + H2O [cytosol] + magnesium [extracellular space] => ADP [cytosol] + H+ [cytosol] + magnesium [cytosol] + phosphate [cytosol]
   MetaNetX MNXR3513

145. magnesium transport in/out via permease (no H+)
   magnesium [cytosol] <=> magnesium [extracellular space]
   Genes: I6L88_RS00540 [WP_002262667.1] or K97_RS0108150
   MetaNetX MNXR3516